MegaModel for ASV00144 from 3 GCFs (ModelSEED/ProjectNotebooks): Citric Acid Cycle
Organism: an organism or community that the file does not name
10 reactions and 10 genes.
The model file names no subsystems; reactions are grouped by the subsystem or pathway that their identifiers have in BiGG, VMH, KEGG or MetaCyc, so a group may be only a fragment of its pathway.

1. aconitase (half-reaction A, Citrate hydro-lyase) (ACONTa), EC 4.2.1.3
   Citrate <=> cis-Aconitate + H2O  (cytosol)

2. aconitase (half-reaction B, Isocitrate hydro-lyase) (ACONTb), EC 4.2.1.3
   cis-Aconitate + H2O <=> Isocitrate  (cytosol)

3. isocitrate dehydrogenase NAD irreversible (ICDHxi)
   Isocitrate + NAD+ => 2-Oxoglutarate + CO2 + NADH  (cytosol)

4. isocitrate dehydrogenase (NADP) (ICDHyr), EC 1.1.1.42
   Isocitrate + NADP+ <=> 2-Oxoglutarate + CO2 + NADPH  (cytosol)

5. Citrate Lyase (CITL), EC 4.1.3.6
   Citrate => Acetate + Oxaloacetate  (cytosol)
   Genes: HMPREF9323_RS00255 or HMPREF9323_RS00250 or HMPREF9323_RS00260

6. Malate Dehydrogenase (MDH), EC 1.1.1.299, 1.1.1.37
   L-malate + NAD+ <=> H+ + NADH + Oxaloacetate  (cytosol)
   Genes: 768727.3.1476_38.peg

7. succinate dehydrogenase (SUCD1), EC 1.3.5.2
   FAD + Succinate <=> FADH2 + Fumarate  (cytosol)
   Genes: unknown gene and HMPREF9323_RS06960 and HMPREF9323_RS06955

8. Fumarase (FUM), EC 4.2.1.2
   Fumarate + H2O <=> L-malate  (cytosol)
   Genes: 768727.3.1412_36.peg

9. succinyl-CoA synthetase (ADP-forming) (SUCOAS), EC 6.2.1.5
   ATP + CoA + Succinate <=> ADP + phosphate + Succinyl-CoA  (cytosol)

10. succinate dehydrogenase (irreversible) (menaquinone8) (SUCDimq)
   Menaquinone 8 + Succinate => Fumarate + Menaquinol 8  (cytosol)
   Genes: 450749.3.peg.1001 and 450749.3.peg.1002 and 450749.3.peg.1003